Citric Acid Cycle in an organism or community that the file does not name
Subsystem of bin_26_operams (gzampieri/coco_paper), a genome-scale metabolic model of an organism or community that the file does not name. It holds 12 reactions and 18 genes.
The model file names no subsystems; reactions are grouped by the subsystem or pathway that their identifiers have in BiGG, VMH, KEGG or MetaCyc, so a group may be only a fragment of its pathway.

reaction | equation | compartment | EC | gene rule | PMID
FRD | FADH2 + Fumarate => FAD + Succinate | cytosol | 1.3.5.1 | bin_26_operams__6_57 | -
SUCOAS: Succinyl-CoA synthetase (ADP-forming) | ATP + CoA + Succinate <=> ADP + Phosphate + Succinyl-CoA | cytosol | 6.2.1.5 | bin_26_operams__11_24 or bin_26_operams__3_134 or (bin_26_operams__3_134 and bin_26_operams__6_105) | -
FRD2: Fumarate reductase | Fumarate + Menaquinol 8 => Menaquinone 8 + Succinate | cytosol | - | bin_26_operams__4_62 or bin_26_operams__6_57 | -
FRD3: Fumarate reductase | 2-Demethylmenaquinol 8 + Fumarate => 2-Demethylmenaquinone 8 + Succinate | cytosol | 1.3.99.1 | bin_26_operams__4_62 or bin_26_operams__6_57 | -
FUM: Fumarase | Fumarate + H2O <=> L-Malate | cytosol | 4.2.1.2 | bin_26_operams__6_55 or bin_26_operams__9_50 or (bin_26_operams__11_30 and bin_26_operams__7_81) | -
MDH: Malate dehydrogenase | L-Malate + NAD+ <=> H+ + NADH + Oxaloacetate | cytosol | 1.1.1.37 | bin_26_operams__12_16 or bin_26_operams__15_28 or bin_26_operams__6_154 | -
CS: Citrate synthase | Acetyl-CoA + H2O + Oxaloacetate => Citrate + CoA + H+ | cytosol | 2.3.3.3 | bin_26_operams__7_31 | -
ACITL: ATP-Citrate lyase | ATP + Citrate + CoA => Acetyl-CoA + ADP + Oxaloacetate + Phosphate | cytosol | 4.1.3.6 | - | -
ACONT: Aconitase | Citrate <=> Isocitrate | cytosol | 4.2.1.3 | bin_26_operams__2_161 | -
ICDHyr: Isocitrate dehydrogenase (NADP) | Isocitrate + NADP+ <=> 2-Oxoglutarate + CO2 + NADPH | cytosol | 1.1.1.42 | bin_26_operams__2_160 | -
OOR2: Ferredoxin oxidoreductase | 2-Oxoglutarate + CoA + Ferredoxin (oxidized form 4:2) => CO2 + H+ + Succinyl-CoA + Ferredoxin (reduced form 4:2) | cytosol | - | bin_26_operams__3_170 and bin_26_operams__3_171 | -
SUCD1: Succinate dehydrogenase | FADH2 + Fumarate => FAD + Succinate | cytosol | 1.3.5.1 | bin_26_operams__4_62 or bin_26_operams__6_57 or (bin_26_operams__6_56 and bin_26_operams__6_57) | -

Genes: bin_26_operams__2_161, bin_26_operams__7_31, bin_26_operams__6_57, bin_26_operams__4_62, bin_26_operams__6_55, bin_26_operams__9_50, bin_26_operams__11_30, bin_26_operams__7_81, bin_26_operams__2_160, bin_26_operams__12_16, bin_26_operams__15_28, bin_26_operams__6_154, bin_26_operams__3_170, bin_26_operams__3_171, bin_26_operams__6_56, bin_26_operams__11_24, bin_26_operams__3_134, bin_26_operams__6_105